Nucleotide metabolism - Pseudomonas simiae PCL1751
KEGG pathway pfw01232
Organism: Pseudomonas simiae PCL1751 (Prokaryotes > Bacteria > other Gammaproteobacteria > Pseudomonas)
Projected from a reference pathway through KEGG orthologs, so not all of it need apply to this organism.
Class: Pathway map

[Deoxyribonucleotide biosynthesis, ADP/GDP/CDP/UDP => dATP/dGTP/dCTP/dUTP (module M00053, complete in this genome)]
1. ADP => dADP. dADP + Thioredoxin disulfide + H2O <=> Thioredoxin + ADP (R02017, EC 1.17.4.1). Catalysed by ribonucleoside-diphosphate reductase alpha chain: PF1751_v1c42330; ribonucleoside-diphosphate reductase beta chain: PF1751_v1c24470, PF1751_v1c42720.
2. dADP <=> dATP. ATP + dADP <=> ADP + dATP (R01137, EC 2.7.4.6). Catalysed by nucleoside-diphosphate kinase: ndk (PF1751_v1c45460).
3. New starting compound: GDP => dGDP. dGDP + Thioredoxin disulfide + H2O <=> GDP + Thioredoxin (R02019, EC 1.17.4.1). Catalysed by ribonucleoside-diphosphate reductase alpha chain: PF1751_v1c42330; ribonucleoside-diphosphate reductase beta chain: PF1751_v1c24470, PF1751_v1c42720.
4. dGDP <=> dGTP. ATP + dGDP <=> ADP + dGTP (R01857, EC 2.7.4.6). Catalysed by nucleoside-diphosphate kinase: ndk.
5. New starting compound: CDP => dCDP. dCDP + Thioredoxin disulfide + H2O <=> Thioredoxin + CDP (R02024, EC 1.17.4.1). Catalysed by ribonucleoside-diphosphate reductase alpha chain: PF1751_v1c42330; ribonucleoside-diphosphate reductase beta chain: PF1751_v1c24470, PF1751_v1c42720.
6. dCDP <=> dCTP. ATP + dCDP <=> ADP + dCTP (R02326, EC 2.7.4.6). Catalysed by nucleoside-diphosphate kinase: ndk.
7. New starting compound: UDP <=> dUDP. dUDP + Thioredoxin disulfide + H2O <=> Thioredoxin + UDP (R02018, EC 1.17.4.1). Catalysed by ribonucleoside-diphosphate reductase alpha chain: PF1751_v1c42330; ribonucleoside-diphosphate reductase beta chain: PF1751_v1c24470, PF1751_v1c42720.
8. dUDP <=> dUTP. ATP + dUDP <=> ADP + dUTP (R02331, EC 2.7.4.6). Catalysed by nucleoside-diphosphate kinase: ndk.

[Pyrimidine deoxyribonucleotide biosynthesis, UDP => dTTP (module M00938, complete in this genome)]
1. UDP <=> dUDP. Reaction R02018 (PF1751_v1c42330, PF1751_v1c24470, PF1751_v1c42720), as in step 7 of module M00053.
2. dUDP <=> dUTP. Reaction R02331 (ndk), as in step 8 of module M00053.
3. dUTP => dUMP. dUTP + H2O <=> dUMP + Diphosphate (R02100, EC 3.6.1.23). Catalysed by dUTP diphosphatase: dut (PF1751_v1c53970).
4. dUMP => dTMP. dUMP + 5,10-Methylenetetrahydrofolate <=> Dihydrofolate + dTMP (R02101, EC 2.1.1.45). Catalysed by thymidylate synthase: thyA (PF1751_v1c52300).
5. dTMP => dTDP. ATP + dTMP <=> ADP + dTDP (R02094, EC 2.7.4.9). Catalysed by dTMP kinase: tmk (PF1751_v1c42080).
6. dTDP <=> dTTP. ATP + dTDP <=> ADP + dTTP (R02093, EC 2.7.4.6). Catalysed by nucleoside-diphosphate kinase: ndk.

[Guanine ribonucleotide biosynthesis, IMP => GDP,GTP (module M00050, complete in this genome)]
1. IMP => Xanthosine 5'-phosphate. IMP + NAD+ + H2O <=> Xanthosine 5'-phosphate + NADH + H+ (R01130, EC 1.1.1.205). Catalysed by IMP dehydrogenase: guaB (PF1751_v1c45290).
2. Xanthosine 5'-phosphate => GMP. ATP + Xanthosine 5'-phosphate + Ammonia <=> AMP + Diphosphate + GMP (R01230, EC 6.3.5.2). Catalysed by GMP synthase (glutamine-hydrolysing): guaA (PF1751_v1c45280). Alternatively: ATP + Xanthosine 5'-phosphate + L-Glutamine + H2O <=> AMP + Diphosphate + GMP + L-Glutamate (R01231, EC 6.3.5.2). Catalysed by GMP synthase (glutamine-hydrolysing): guaA.
3. GMP <=> GDP. ATP + GMP <=> ADP + GDP (R00332, EC 2.7.4.8). Catalysed by guanylate kinase: gmk (PF1751_v1c54060).
4. GDP <=> GTP. ATP + GDP <=> ADP + GTP (R00330, EC 2.7.4.6). Catalysed by nucleoside-diphosphate kinase: ndk.

[Pyrimidine ribonucleotide biosynthesis, UMP => UDP/UTP,CDP/CTP (module M00052, complete in this genome)]
1. UMP <=> UDP. ATP + UMP <=> ADP + UDP (R00158, EC 2.7.4.22). Catalysed by uridylate kinase: pyrH (PF1751_v1c12190).
2. UDP <=> UTP. ATP + UDP <=> ADP + UTP (R00156, EC 2.7.4.6). Catalysed by nucleoside-diphosphate kinase: ndk.
3. UTP => CTP. ATP + UTP + Ammonia <=> ADP + Orthophosphate + CTP (R00571, EC 6.3.4.2). Catalysed by CTP synthase: pyrG (PF1751_v1c12350). Alternatively: ATP + UTP + L-Glutamine + H2O <=> ADP + Orthophosphate + CTP + L-Glutamate (R00573, EC 6.3.4.2). Catalysed by CTP synthase: pyrG.
4. CTP <=> CDP. ATP + CDP <=> ADP + CTP (R00570, EC 2.7.4.6). Catalysed by nucleoside-diphosphate kinase: ndk.

[Adenine ribonucleotide degradation, AMP => Urate (module M00958, complete in this genome)]
1. AMP => IMP. Reaction R00181. No gene is listed for this step.
2. IMP => Inosine. IMP + H2O <=> Inosine + Orthophosphate (R01126, EC 3.1.3.5, 3.1.3.-). Catalysed by 5'-nucleotidase: PF1751_v1c16770; 5'/3'-nucleotidase: surE (PF1751_v1c12450); GMP/IMP 5'-nucleotidase: PF1751_v1c02490.
3. From the substrate of step 1: AMP => Adenosine. AMP + H2O <=> Adenosine + Orthophosphate (R00183, EC 3.1.3.5). Catalysed by 5'-nucleotidase: PF1751_v1c16770; 5'/3'-nucleotidase: surE.
4. Adenosine => Inosine. Adenosine + H2O <=> Inosine + Ammonia (R01560, EC 3.5.4.4). Catalysed by purine-nucleoside/S-methyl-5'-thioadenosine phosphorylase / adenosine deaminase: PF1751_v1c06680, PF1751_v1c07500.
5. Inosine <=> Hypoxanthine. Inosine + Orthophosphate <=> Hypoxanthine + alpha-D-Ribose 1-phosphate (R01863, EC 2.4.2.1). Catalysed by purine-nucleoside/S-methyl-5'-thioadenosine phosphorylase / adenosine deaminase: PF1751_v1c06680, PF1751_v1c07500; purine/pyrimidine-nucleoside phosphorylase: PF1751_v1c38940.
6. Hypoxanthine => Xanthine. Hypoxanthine + NAD+ + H2O <=> Xanthine + NADH + H+ (R01768, EC 1.17.1.4). Catalysed by xanthine dehydrogenase YagR molybdenum-binding subunit: PF1751_v1c47680; xanthine dehydrogenase YagS FAD-binding subunit: PF1751_v1c47690; xanthine dehydrogenase small subunit: xdhA (PF1751_v1c41010); xanthine dehydrogenase large subunit: xdhB (PF1751_v1c41020); xanthine dehydrogenase YagT iron-sulfur-binding subunit: PF1751_v1c47700.
7. Xanthine => Urate. Xanthine + NAD+ + H2O <=> Urate + NADH + H+ (R02103, EC 1.17.1.4). Catalysed by xanthine dehydrogenase YagR molybdenum-binding subunit: PF1751_v1c47680; xanthine dehydrogenase YagS FAD-binding subunit: PF1751_v1c47690; xanthine dehydrogenase small subunit: xdhA; xanthine dehydrogenase large subunit: xdhB; xanthine dehydrogenase YagT iron-sulfur-binding subunit: PF1751_v1c47700.

[Adenine ribonucleotide biosynthesis, IMP => ADP,ATP (module M00049, complete in this genome)]
1. IMP => N6-(1,2-Dicarboxyethyl)-AMP. GTP + IMP + L-Aspartate <=> GDP + Orthophosphate + N6-(1,2-Dicarboxyethyl)-AMP (R01135, EC 6.3.4.4). Catalysed by adenylosuccinate synthase: purA (PF1751_v1c04930).
2. N6-(1,2-Dicarboxyethyl)-AMP => AMP. N6-(1,2-Dicarboxyethyl)-AMP <=> Fumarate + AMP (R01083, EC 4.3.2.2). Catalysed by adenylosuccinate lyase: purB (PF1751_v1c32300).
3. AMP <=> ADP. ATP + AMP <=> 2 ADP (R00127, EC 2.7.4.3). Catalysed by adenylate kinase: adk (PF1751_v1c11880).
4. ADP <=> ATP. ATP + NDP <=> ADP + Nucleoside triphosphate (R00331, EC 2.7.4.6). Catalysed by nucleoside-diphosphate kinase: ndk.

[Guanine ribonucleotide degradation, GMP => Urate (module M00959, complete in this genome)]
1. GMP => Guanosine. GMP + H2O <=> Guanosine + Orthophosphate (R01227, EC 3.1.3.5, 3.1.3.-). Catalysed by 5'-nucleotidase: PF1751_v1c16770; 5'/3'-nucleotidase: surE; GMP/IMP 5'-nucleotidase: PF1751_v1c02490.
2. Guanosine <=> Guanine. Guanosine + Orthophosphate <=> Guanine + alpha-D-Ribose 1-phosphate (R02147, EC 2.4.2.1). Catalysed by purine-nucleoside/S-methyl-5'-thioadenosine phosphorylase / adenosine deaminase: PF1751_v1c06680, PF1751_v1c07500; purine/pyrimidine-nucleoside phosphorylase: PF1751_v1c38940.
3. Guanine => Xanthine. Guanine + H2O <=> Xanthine + Ammonia (R01676, EC 3.5.4.3). Catalysed by guanine deaminase: guaD (PF1751_v1c41040).
4. Xanthine => Urate. Reaction R02103 (PF1751_v1c47680, PF1751_v1c47690, xdhA, xdhB, PF1751_v1c47700), as in step 7 of module M00958.

[Further reactions]
* AMP => Adenine. AMP + H2O <=> Adenine + D-Ribose 5-phosphate (R00182, EC 3.2.2.4). Catalysed by AMP nucleosidase: amn (PF1751_v1c48120); pyrimidine/purine-5'-nucleotide nucleosidase: PF1751_v1c15860.
* Adenine <=> AMP. AMP + Diphosphate <=> Adenine + 5-Phospho-alpha-D-ribose 1-diphosphate (R00190, EC 2.4.2.7). Catalysed by adenine phosphoribosyltransferase: apt (PF1751_v1c40830).
* Adenine => Hypoxanthine. Adenine + H2O <=> Hypoxanthine + Ammonia (R01244, EC 3.5.4.2). Catalysed by adenine deaminase: add (PF1751_v1c06280).
* Hypoxanthine => IMP. IMP + Diphosphate <=> Hypoxanthine + 5-Phospho-alpha-D-ribose 1-diphosphate (R01132, EC 2.4.2.8). Catalysed by hypoxanthine phosphoribosyltransferase: PF1751_v1c08670.
* dGTP => Deoxyguanosine. dGTP + H2O <=> Deoxyguanosine + Triphosphate (R01856, EC 3.1.5.1). Catalysed by dGTPase: dgt (PF1751_v1c17090).
* dGMP => Deoxyguanosine. dGMP + H2O <=> Deoxyguanosine + Orthophosphate (R01968, EC 3.1.3.5, 3.1.3.89). Catalysed by 5'-nucleotidase: PF1751_v1c16770; 5'/3'-nucleotidase: surE; 5'-nucleotidase: PF1751_v1c14150.
* Guanine => GMP. GMP + Diphosphate <=> Guanine + 5-Phospho-alpha-D-ribose 1-diphosphate (R01229, EC 2.4.2.22, 2.4.2.8). Catalysed by hypoxanthine phosphoribosyltransferase: PF1751_v1c08670; xanthine phosphoribosyltransferase: xpt (PF1751_v1c53760).
* dGMP <=> dGDP. ATP + dGMP <=> ADP + dGDP (R02090, EC 2.7.4.8). Catalysed by guanylate kinase: gmk.
* CMP => Cytosine. CMP + H2O <=> Cytosine + D-Ribose 5-phosphate (R00510, EC 3.2.2.10). Catalysed by pyrimidine/purine-5'-nucleotide nucleosidase: PF1751_v1c15860.
* Cytosine => Uracil. Cytosine + H2O <=> Uracil + Ammonia (R00974, EC 3.5.4.1). Catalysed by cytosine/creatinine deaminase: codA (PF1751_v1c19320).
* Uracil => UMP. UMP + Diphosphate <=> Uracil + 5-Phospho-alpha-D-ribose 1-diphosphate (R00966, EC 2.4.2.9). Catalysed by uracil phosphoribosyltransferase: upp (PF1751_v1c08660); pyrimidine operon attenuation protein / uracil phosphoribosyltransferase: pyrR (PF1751_v1c51760).
* UMP => Uridine. UMP + H2O <=> Uridine + Orthophosphate (R00963, EC 3.1.3.5). Catalysed by 5'-nucleotidase: PF1751_v1c16770; 5'/3'-nucleotidase: surE.
* UMP => Uracil. UMP + H2O <=> Uracil + D-Ribose 5-phosphate (R12955, EC 3.2.2.10). Catalysed by pyrimidine/purine-5'-nucleotide nucleosidase: PF1751_v1c15860.
* Uridine <=> Uracil. Uridine + Orthophosphate <=> Uracil + alpha-D-Ribose 1-phosphate (R01876, EC 2.4.2.2). Catalysed by purine/pyrimidine-nucleoside phosphorylase: PF1751_v1c38940.
* CMP => Cytidine. CMP + H2O <=> Cytidine + Orthophosphate (R00511, EC 3.1.3.5). Catalysed by 5'-nucleotidase: PF1751_v1c16770; 5'/3'-nucleotidase: surE.
* CMP <=> CDP. ATP + CMP <=> ADP + CDP (R00512, EC 2.7.4.25). Catalysed by CMP/dCMP kinase: cmk (PF1751_v1c16160).
* Cytidine <=> Cytosine. Cytidine + Orthophosphate <=> Cytosine + alpha-D-Ribose 1-phosphate (R02296, EC 2.4.2.2). Catalysed by purine/pyrimidine-nucleoside phosphorylase: PF1751_v1c38940.
* dUMP => dUDP. ATP + dUMP <=> ADP + dUDP (R02098, EC 2.7.4.9). Catalysed by dTMP kinase: tmk.
* dUMP => Deoxyuridine. dUMP + H2O <=> Deoxyuridine + Orthophosphate (R02102, EC 3.1.3.5, 3.1.3.89). Catalysed by 5'-nucleotidase: PF1751_v1c16770; 5'/3'-nucleotidase: surE; 5'-nucleotidase: PF1751_v1c14150.
* dCMP => Deoxycytidine. dCMP + H2O <=> Deoxycytidine + Orthophosphate (R01664, EC 3.1.3.5, 3.1.3.89). Catalysed by 5'-nucleotidase: PF1751_v1c16770; 5'/3'-nucleotidase: surE; 5'-nucleotidase: PF1751_v1c14150.
* dCMP <=> dCDP. ATP + dCMP <=> ADP + dCDP (R01665, EC 2.7.4.25). Catalysed by CMP/dCMP kinase: cmk.
* dCTP => dUTP. dCTP + H2O <=> dUTP + Ammonia (R02325, EC 3.5.4.13). Catalysed by dCTP deaminase: dcd (PF1751_v1c12500).
* dTMP => Thymidine. dTMP + H2O <=> Thymidine + Orthophosphate (R01569, EC 3.1.3.5, 3.1.3.89). Catalysed by 5'-nucleotidase: PF1751_v1c16770; 5'/3'-nucleotidase: surE; 5'-nucleotidase: PF1751_v1c14150.
* dTMP => Thymine. dTMP + H2O <=> Thymine + 2-Deoxy-D-ribose 1-phosphate (R12956, EC 3.2.2.10). Catalysed by pyrimidine/purine-5'-nucleotide nucleosidase: PF1751_v1c15860.
* Thymidine <=> Thymine. Thymidine + Orthophosphate <=> Thymine + 2-Deoxy-D-ribose 1-phosphate (R01570, EC 2.4.2.2). Catalysed by purine/pyrimidine-nucleoside phosphorylase: PF1751_v1c38940.
* dTTP => dTMP. dTTP + H2O <=> dTMP + Diphosphate (R11323, EC 3.6.1.9, 3.6.1.-). Catalysed by nucleoside triphosphate diphosphatase: mazG (PF1751_v1c40000); nucleoside triphosphate pyrophosphatase: maf (PF1751_v1c08330).
* Adenosine <=> Adenine. Adenosine + Orthophosphate <=> Adenine + alpha-D-Ribose 1-phosphate (R01561, EC 2.4.2.1). Catalysed by purine-nucleoside/S-methyl-5'-thioadenosine phosphorylase / adenosine deaminase: PF1751_v1c06680, PF1751_v1c07500; purine/pyrimidine-nucleoside phosphorylase: PF1751_v1c38940.
* Xanthine => Xanthosine 5'-phosphate. Xanthosine 5'-phosphate + Diphosphate <=> Xanthine + 5-Phospho-alpha-D-ribose 1-diphosphate (R02142, EC 2.4.2.22, 2.4.2.8). Catalysed by hypoxanthine phosphoribosyltransferase: PF1751_v1c08670; xanthine phosphoribosyltransferase: xpt.
* Xanthosine 5'-phosphate => Xanthosine. Xanthosine 5'-phosphate + H2O <=> Xanthosine + Orthophosphate (R02719, EC 3.1.3.5). Catalysed by 5'-nucleotidase: PF1751_v1c16770; 5'/3'-nucleotidase: surE.
* Xanthosine <=> Xanthine. Xanthosine + Orthophosphate <=> Xanthine + alpha-D-Ribose 1-phosphate (R02297, EC 2.4.2.1). Catalysed by purine/pyrimidine-nucleoside phosphorylase: PF1751_v1c38940.
* ATP => AMP. ATP + H2O <=> AMP + Diphosphate (R00087, EC 3.6.1.9). Catalysed by nucleoside triphosphate diphosphatase: mazG.
* ATP => dATP. ATP + Formate <=> dATP + CO2 + H2O (R11634, EC 1.1.98.6). Catalysed by ribonucleoside-triphosphate reductase (formate): PF1751_v1c30600.
* GTP => GMP. GTP + H2O <=> GMP + Diphosphate (R00426, EC 3.6.1.9). Catalysed by nucleoside triphosphate diphosphatase: mazG.
* GTP => dGTP. GTP + Formate <=> dGTP + CO2 + H2O (R11633, EC 1.1.98.6). Catalysed by ribonucleoside-triphosphate reductase (formate): PF1751_v1c30600.
* UTP => UMP. UTP + H2O <=> UMP + Diphosphate (R00662, EC 3.6.1.9, 3.6.1.-). Catalysed by nucleoside triphosphate diphosphatase: mazG; nucleoside triphosphate pyrophosphatase: maf; UTP pyrophosphatase: PF1751_v1c51210.
* UTP => dUTP. UTP + Formate <=> dUTP + CO2 + H2O (R11635, EC 1.1.98.6). Catalysed by ribonucleoside-triphosphate reductase (formate): PF1751_v1c30600.
* CTP => CMP. CTP + H2O <=> CMP + Diphosphate (R00515, EC 3.6.1.9, 3.6.1.-). Catalysed by nucleoside triphosphate diphosphatase: mazG; nucleoside triphosphate pyrophosphatase: maf.
* CTP => dCTP. CTP + Formate <=> dCTP + CO2 + H2O (R11636, EC 1.1.98.6). Catalysed by ribonucleoside-triphosphate reductase (formate): PF1751_v1c30600.
* XTP => Xanthosine 5'-phosphate. XTP + H2O <=> Xanthosine 5'-phosphate + Diphosphate (R02720, EC 3.6.1.66). Catalysed by XTP/dITP diphosphohydrolase: rdgB (PF1751_v1c51880).
* dIDP <=> dITP. ATP + dIDP <=> ADP + dITP (R03530, EC 2.7.4.6). Catalysed by nucleoside-diphosphate kinase: ndk.
* dITP => 2'-Deoxyinosine 5'-phosphate. dITP + H2O <=> 2'-Deoxyinosine 5'-phosphate + Diphosphate (R03531, EC 3.6.1.66). Catalysed by XTP/dITP diphosphohydrolase: rdgB.
* 2'-Deoxyinosine 5'-phosphate => Deoxyinosine. 2'-Deoxyinosine 5'-phosphate + H2O <=> Deoxyinosine + Orthophosphate (R12958, EC 3.1.3.5, 3.1.3.89). Catalysed by 5'-nucleotidase: PF1751_v1c16770; 5'/3'-nucleotidase: surE; 5'-nucleotidase: PF1751_v1c14150.
* IDP <=> ITP. ATP + IDP <=> ADP + ITP (R00722, EC 2.7.4.6). Catalysed by nucleoside-diphosphate kinase: ndk.
* dAMP <=> dADP. ATP + dAMP <=> ADP + dADP (R01547, EC 2.7.4.3). Catalysed by adenylate kinase: adk.
* dAMP => Deoxyadenosine. dAMP + H2O <=> Deoxyadenosine + Orthophosphate (R02088, EC 3.1.3.5, 3.1.3.89). Catalysed by 5'-nucleotidase: PF1751_v1c16770; 5'/3'-nucleotidase: surE; 5'-nucleotidase: PF1751_v1c14150.

[Modules complete in this genome]
* Adenine ribonucleotide biosynthesis, IMP => ADP,ATP (M00049)
* Guanine ribonucleotide biosynthesis, IMP => GDP,GTP (M00050)
* Pyrimidine ribonucleotide biosynthesis, UMP => UDP/UTP,CDP/CTP (M00052)
* Deoxyribonucleotide biosynthesis, ADP/GDP/CDP/UDP => dATP/dGTP/dCTP/dUTP (M00053)
* Pyrimidine deoxyribonucleotide biosynthesis, UDP => dTTP (M00938)
* Guanine ribonucleotide degradation, GMP => Urate (M00959)
* Adenine ribonucleotide degradation, AMP => Urate (M00958)
